One subsystem of SYN (opencobra/COBRA.papers), a genome-scale metabolic model of Homo sapiens: 4 reactions and 6 genes.

- Adenosine Triphosphate + Pantetheine -> Proton + Adenosine Diphosphate + Pantetheine 4-Phosphate in the cytosol. ATP:Pantothenate 4-Phosphotransferase (EC 2.7.1.33), encoded by PANK3 or PANK2 or PANK1 or PANK4. PMID 13163064, 15105273, 15659606.
- Water + 3-Hydroxypropanoyl Coenzyme A -> Proton + Coenzyme A + 3-Hydroxypropionate in the mitochondrion. 3-Hydroxyisobutyryl Coenzyme A Hydrolase (EC 3.1.2.4), encoded by HIBCH. PMID 10989434, 8188708, 8824301.
- Water + Dephospho Coenzyme A -> 2 Proton + Adenosine Monophosphate + Pantetheine 4-Phosphate in the extracellular space. Pyrophasphatase (Dephospho Coenzyme A, Extracellular) (EC 3.6.1.9), no gene assigned.
- Adenosine Triphosphate + Dephospho Coenzyme A -> Proton + Adenosine Diphosphate + Coenzyme A in the cytosol. Dephospho Coenzyme A Kinase (EC 2.7.1.24), encoded by COASY.

Genes: PANK3, PANK2, PANK1, PANK4, HIBCH, COASY

Subsystem: CoA synthesis